One subsystem of SRR9205939.asm1 (Gibbons-Lab/2021_microbiome_course_data), a genome-scale metabolic model of an organism or community that the file does not name: 12 reactions and 7 genes.
The model file names no subsystems; reactions are grouped by the subsystem or pathway that their identifiers have in BiGG, VMH, KEGG or MetaCyc, so a group may be only a fragment of its pathway.

- DGDP + H+ + Phosphoenolpyruvate => DGTP + Pyruvate in the cytosol. DGTP:pyruvate 2-O-phosphotransferase, cytosol (EC 2.7.1.40), encoded by k141_76_10.
- Allantoin [extracellular space] + H+ [extracellular space] => Allantoin [cytosol] + H+ [cytosol]. Allantoin transport in via proton symport, no gene assigned.
- ATP + Reduced FMN => DATP + FMN C17H19N4O9P + H2O in the cytosol. ANTDR, encoded by k141_89_124.
- ADP + ATP + 4 H+ => P1,P3-Bis(5-adenosyl) triphosphate + Diphosphate in the cytosol. AP3S, encoded by k141_89_34.
- H2O + P1,P3-Bis(5-adenosyl) triphosphate => ADP + AMP + 5 H+ in the cytosol. TPHAP, no gene assigned.
- Allantoate + H2O <=> (-)-Ureidoglycolate + Urea in the cytosol. ATAH_1, no gene assigned.
- ATP + Deoxyguanosine => ADP + DGMP + H+ in the cytosol. Deoxyguanosine kinase (EC 2.7.1.113, 2.7.1.145, 2.7.1.74), encoded by k141_89_109.
- ATP + GTP + 6 H+ => AMP + PppGpp in the cytosol. GDPDPKE, encoded by k141_50_105.
- H2O + PppGpp => GTP + 7 H+ + Diphosphate in the cytosol. PPGPPDPE, encoded by k141_50_105.
- ATP + IDP <=> ADP + ITP in the cytosol. Nucleoside diphosphate kinase  ATPIDP (EC 2.7.4.6), encoded by k141_7_36 or k141_99_9.
- Reduced FMN + GTP => DGTP + FMN C17H19N4O9P + H2O in the cytosol. RNTR2_2, encoded by k141_89_124.
- DADP + H+ + Phosphoenolpyruvate => DATP + Pyruvate in the cytosol. DATP:pyruvate O2-phosphotransferase Purine metabolism EC:2.7.1.40, encoded by k141_76_10.

Genes: k141_76_10, k141_89_124, k141_89_34, k141_89_109, k141_50_105, k141_7_36, k141_99_9

Subsystem: Purine metabolism